Glycine Biosynthesis (SMP0391816)

Organism: Neisseria macacae ATCC 33926
Category: Metabolite Pathway / Metabolic
Propagated by homology from SMP0000828

Description
Glycine biosynthesis is dependent on L-serine. L-serine is enters the cell through transporters (serine / threonine:H+ symporter TdcC, serine/threonine: Na symporter , serine:H+ symporter SdaC) and then proceeds through reversible reaction with a tetrahydrofolic acid through a serine hydroxymethyltransferase enzyme in order to produce glycine, 5,10-methylene tetrahydrofolate and water. 5,10-methylene tetrahydrofolate is a major source of one-carbon units used in other metabolic pathways.